# Metabolic pathways - Halorussus gelatinilyticus (part 2 of 5)
KEGG pathway haxz01100
Organism: Halorussus gelatinilyticus (Prokaryotes > Archaea > Methanobacteriota > Halorussus)
The steps and any description are KEGG's general ones. This genome's genes are matched to them by orthology.

Isoleucine biosynthesis, pyruvate => 2-oxobutanoate (module M00535, complete in this genome):
Step 1: Pyruvate <=> (R)-2-Methylmalate. Acetyl-CoA + Pyruvate + H2O <=> (R)-2-Methylmalate + CoA (R07399, EC 2.3.3.21). Catalysed by (R)-citramalate synthase: M0R88_10740.
Step 2: (R)-2-Methylmalate <=> 2-Methylmaleate. (R)-2-Methylmalate <=> 2-Methylmaleate + H2O (R03896, EC 4.2.1.35). Catalysed by 3-isopropylmalate/(R)-2-methylmalate dehydratase large subunit: leuC (M0R88_17255); 3-isopropylmalate/(R)-2-methylmalate dehydratase small subunit: leuD (M0R88_17250).
Step 3: 2-Methylmaleate <=> D-erythro-3-Methylmalate. 2-Methylmaleate + H2O <=> D-erythro-3-Methylmalate (R03898, EC 4.2.1.35). Catalysed by 3-isopropylmalate/(R)-2-methylmalate dehydratase large subunit: leuC; 3-isopropylmalate/(R)-2-methylmalate dehydratase small subunit: leuD.
Step 4: D-erythro-3-Methylmalate <=> 2-Oxobutanoate. 2-Oxobutanoate + CO2 + NADH + H+ <=> D-erythro-3-Methylmalate + NAD+ (R00994, EC 1.1.1.85). Catalysed by 3-isopropylmalate dehydrogenase: M0R88_17245.

Glycine cleavage system (module M00621, complete in this genome):
Step 1: Glycine + Lipoylprotein <=> [Protein]-S8-aminomethyldihydrolipoyllysine + CO2 (R03425, EC 1.4.4.2). Catalysed by glycine cleavage system P protein (glycine dehydrogenase) subunit 1: gcvPA (M0R88_01395); glycine cleavage system P protein (glycine dehydrogenase) subunit 2: gcvPB (M0R88_01400).
Step 2: [Protein]-S8-aminomethyldihydrolipoyllysine + Tetrahydrofolate <=> Dihydrolipoylprotein + 5,10-Methylenetetrahydrofolate + Ammonia (R04125, EC 2.1.2.10). Catalysed by glycine cleavage system T protein (aminomethyltransferase): gcvT (M0R88_01385), M0R88_09655.
Step 3: Dihydrolipoylprotein <=> Lipoylprotein. Dihydrolipoylprotein + NAD+ <=> Lipoylprotein + NADH + H+ (R03815, EC 1.8.1.4). Catalysed by dihydrolipoyl dehydrogenase: lpdA.
Step 4: From the substrate of step 2: Glycine + Tetrahydrofolate <=> Ammonia + 5,10-Methylenetetrahydrofolate. Glycine + Tetrahydrofolate + NAD+ <=> 5,10-Methylenetetrahydrofolate + Ammonia + CO2 + NADH + H+ (R01221, EC 1.4.1.27). Catalysed by glycine cleavage system P protein (glycine dehydrogenase) subunit 1: gcvPA; glycine cleavage system P protein (glycine dehydrogenase) subunit 2: gcvPB; dihydrolipoyl dehydrogenase: lpdA; glycine cleavage system T protein (aminomethyltransferase): gcvT, M0R88_09655; glycine cleavage system H protein: gcvH (M0R88_01390).

Leucine biosynthesis, 2-oxoisovalerate => 2-oxoisocaproate (module M00432, complete in this genome):
Step 1: 3-Methyl-2-oxobutanoic acid + Acetyl-CoA <=> alpha-Isopropylmalate. alpha-Isopropylmalate + CoA <=> Acetyl-CoA + 3-Methyl-2-oxobutanoic acid + H2O (R01213, EC 2.3.3.13). Catalysed by 2-isopropylmalate synthase: M0R88_17280.
Step 2: alpha-Isopropylmalate => (2R,3S)-3-Isopropylmalate. alpha-Isopropylmalate <=> 2-Isopropylmaleate + H2O (R03968, EC 4.2.1.33). Catalysed by 3-isopropylmalate/(R)-2-methylmalate dehydratase large subunit: leuC; 3-isopropylmalate/(R)-2-methylmalate dehydratase small subunit: leuD. Then: (2R,3S)-3-Isopropylmalate <=> 2-Isopropylmaleate + H2O (R04001, EC 4.2.1.33). Catalysed by 3-isopropylmalate/(R)-2-methylmalate dehydratase large subunit: leuC; 3-isopropylmalate/(R)-2-methylmalate dehydratase small subunit: leuD.
Step 3: (2R,3S)-3-Isopropylmalate <=> 4-Methyl-2-oxopentanoate. (2R,3S)-3-Isopropylmalate + NAD+ <=> (2S)-2-Isopropyl-3-oxosuccinate + NADH + H+ (R04426, EC 1.1.1.85). Catalysed by 3-isopropylmalate dehydrogenase: M0R88_17245. Then: 4-Methyl-2-oxopentanoate + CO2 <=> (2S)-2-Isopropyl-3-oxosuccinate (R01652). Non-enzymatic.

UDP-GlcNAc biosynthesis, prokaryotes, Fru-6P => UDP-GlcNAc (module M00909, complete in this genome):
Step 1: D-Fructose 6-phosphate <=> D-Glucosamine 6-phosphate. L-Glutamine + D-Fructose 6-phosphate <=> L-Glutamate + D-Glucosamine 6-phosphate (R00768, EC 2.6.1.16). Catalysed by glutamine---fructose-6-phosphate transaminase (isomerizing): glmS (M0R88_04140), glmS (M0R88_18195).
Step 2: D-Glucosamine 6-phosphate <=> alpha-D-Glucosamine 1-phosphate. alpha-D-Glucosamine 1-phosphate <=> D-Glucosamine 6-phosphate (R02060, EC 5.4.2.10). Catalysed by phosphoglucosamine mutase: glmM (M0R88_18080).
Step 3: alpha-D-Glucosamine 1-phosphate <=> N-Acetyl-alpha-D-glucosamine 1-phosphate. Acetyl-CoA + alpha-D-Glucosamine 1-phosphate <=> CoA + N-Acetyl-alpha-D-glucosamine 1-phosphate (R05332, EC 2.3.1.157). Catalysed by UDP-N-acetylglucosamine diphosphorylase / glucose-1-phosphate thymidylyltransferase / UDP-N-acetylgalactosamine diphosphorylase / glucosamine-1-phosphate N-acetyltransferase / galactosamine-1-phosphate N-acetyltransferase: M0R88_14560, M0R88_18190.
Step 4: N-Acetyl-alpha-D-glucosamine 1-phosphate <=> UDP-N-acetyl-alpha-D-glucosamine. UTP + N-Acetyl-alpha-D-glucosamine 1-phosphate <=> Diphosphate + UDP-N-acetyl-alpha-D-glucosamine (R00416, EC 2.7.7.23). Catalysed by UDP-N-acetylglucosamine diphosphorylase / glucose-1-phosphate thymidylyltransferase / UDP-N-acetylgalactosamine diphosphorylase / glucosamine-1-phosphate N-acetyltransferase / galactosamine-1-phosphate N-acetyltransferase: M0R88_14560, M0R88_18190.

C10-C20 isoprenoid biosynthesis, bacteria (module M00364, complete in this genome):
Step 1: Dimethylallyl diphosphate + Isopentenyl diphosphate <=> Geranyl diphosphate. Dimethylallyl diphosphate + Isopentenyl diphosphate <=> Diphosphate + Geranyl diphosphate (R01658, EC 2.5.1.1). Catalysed by geranylgeranyl diphosphate synthase, type I: M0R88_07370, M0R88_16330.
Step 2: Geranyl diphosphate + Isopentenyl diphosphate <=> trans,trans-Farnesyl diphosphate. Geranyl diphosphate + Isopentenyl diphosphate <=> Diphosphate + trans,trans-Farnesyl diphosphate (R02003, EC 2.5.1.10). Catalysed by geranylgeranyl diphosphate synthase, type I: M0R88_07370, M0R88_16330.
Step 3: trans,trans-Farnesyl diphosphate + Isopentenyl diphosphate <=> Geranylgeranyl diphosphate. trans,trans-Farnesyl diphosphate + Isopentenyl diphosphate <=> Diphosphate + Geranylgeranyl diphosphate (R02061, EC 2.5.1.29). Catalysed by geranylgeranyl diphosphate synthase, type I: M0R88_07370, M0R88_16330.

Propanoyl-CoA metabolism, propanoyl-CoA => succinyl-CoA (module M00741, complete in this genome):
Step 1: Propanoyl-CoA <=> (S)-Methylmalonyl-CoA. ATP + Propanoyl-CoA + HCO3- <=> ADP + Orthophosphate + (S)-Methylmalonyl-CoA (R01859, EC 6.4.1.3). Catalysed by acetyl-CoA/propionyl-CoA/long-chain acyl-CoA carboxylase, biotin carboxylase, biotin carboxyl carrier protein: M0R88_00910; acetyl-CoA/propionyl-CoA carboxylase carboxyl transferase subunit: M0R88_00870; acetyl-CoA/propionyl-CoA carboxylase, PccX subunit: M0R88_00875.
Step 2: (S)-Methylmalonyl-CoA <=> (R)-Methylmalonyl-CoA. (R)-Methylmalonyl-CoA <=> (S)-Methylmalonyl-CoA (R02765, EC 5.1.99.1). Catalysed by methylmalonyl-CoA/ethylmalonyl-CoA epimerase: mce (M0R88_11175), M0R88_16095.
Step 3: (R)-Methylmalonyl-CoA <=> Succinyl-CoA (R00833, EC 5.4.99.2). Catalysed by methylmalonyl-CoA mutase, N-terminal domain: M0R88_11245, M0R88_13905; methylmalonyl-CoA mutase, C-terminal domain: M0R88_13625.

Pyruvate oxidation, pyruvate => acetyl-CoA (module M00307, complete in this genome):
Step 1: Pyruvate + Thiamin diphosphate => 2-(alpha-Hydroxyethyl)thiamine diphosphate. Pyruvate + Thiamin diphosphate <=> 2-(alpha-Hydroxyethyl)thiamine diphosphate + CO2 (R00014, EC 1.2.4.1, 2.2.1.6). Catalysed by pyruvate dehydrogenase E1 component subunit alpha: M0R88_02465, pdhA (M0R88_06950), pdhA (M0R88_13385); pyruvate dehydrogenase E1 component subunit beta: M0R88_06955; acetolactate synthase I/II/III large subunit: ilvB; acetolactate synthase I/III small subunit: ilvN.
Step 2: 2-(alpha-Hydroxyethyl)thiamine diphosphate + Enzyme N6-(lipoyl)lysine <=> [Dihydrolipoyllysine-residue acetyltransferase] S-acetyldihydrolipoyllysine + Thiamin diphosphate (R03270, EC 1.2.4.1). Catalysed by pyruvate dehydrogenase E1 component subunit alpha: M0R88_02465, pdhA; pyruvate dehydrogenase E1 component subunit beta: M0R88_06955.
Step 3: [Dihydrolipoyllysine-residue acetyltransferase] S-acetyldihydrolipoyllysine => Acetyl-CoA + Enzyme N6-(dihydrolipoyl)lysine. Acetyl-CoA + Enzyme N6-(dihydrolipoyl)lysine <=> CoA + [Dihydrolipoyllysine-residue acetyltransferase] S-acetyldihydrolipoyllysine (R02569, EC 2.3.1.12). Catalysed by pyruvate dehydrogenase E2 component (dihydrolipoyllysine-residue acetyltransferase): M0R88_06960.
  Alternative to steps 1-3: Pyruvate <=> Acetyl-CoA. Pyruvate + CoA + NAD+ <=> Acetyl-CoA + CO2 + NADH + H+ (R00209, EC 1.2.1.104). Catalysed by pyruvate dehydrogenase E1 component subunit alpha: M0R88_02465, pdhA; pyruvate dehydrogenase E1 component subunit beta: M0R88_06955; dihydrolipoyl dehydrogenase: lpdA; pyruvate dehydrogenase E2 component (dihydrolipoyllysine-residue acetyltransferase): M0R88_06960. Alternatively: 2 Reduced ferredoxin + Acetyl-CoA + CO2 + 2 H+ <=> 2 Oxidized ferredoxin + Pyruvate + CoA (R01196, EC 1.2.7.1, 1.2.7.11). Catalysed by pyruvate ferredoxin oxidoreductase alpha subunit: M0R88_13510; pyruvate ferredoxin oxidoreductase beta subunit: M0R88_13505; 2-oxoglutarate/2-oxoacid ferredoxin oxidoreductase subunit alpha: M0R88_11375; 2-oxoglutarate/2-oxoacid ferredoxin oxidoreductase subunit beta: M0R88_11380.
Step 4: Enzyme N6-(dihydrolipoyl)lysine <=> Enzyme N6-(lipoyl)lysine. Reaction R07618 (lpdA), as in step 6 of module M00009.

Arginine biosynthesis, ornithine => arginine (module M00844, complete in this genome):
Step 1: Carbamoyl phosphate + L-Ornithine <=> L-Citrulline. Carbamoyl phosphate + L-Ornithine <=> Orthophosphate + L-Citrulline (R01398, EC 2.1.3.3). Catalysed by ornithine carbamoyltransferase: argF (M0R88_06135).
Step 2: L-Citrulline + L-Aspartate <=> N-(L-Arginino)succinate. ATP + L-Citrulline + L-Aspartate <=> AMP + Diphosphate + N-(L-Arginino)succinate (R01954, EC 6.3.4.5). Catalysed by argininosuccinate synthase: M0R88_06095.
Step 3: N-(L-Arginino)succinate <=> L-Arginine + Fumarate. N-(L-Arginino)succinate <=> Fumarate + L-Arginine (R01086, EC 4.3.2.1). Catalysed by argininosuccinate lyase: argH (M0R88_06100).

UDP-ManNAcA biosynthesis, UDP-GlcNAc => UDP-ManNAcA (module M01014, complete in this genome):
Step 1: UDP-N-acetyl-alpha-D-glucosamine <=> UDP-N-acetyl-D-mannosamine (R00420, EC 5.1.3.14). Catalysed by UDP-N-acetylglucosamine 2-epimerase (non-hydrolysing): wecB (M0R88_18115).
Step 2: UDP-N-acetyl-D-mannosamine <=> UDP-N-acetyl-D-mannosaminouronate. UDP-N-acetyl-D-mannosamine + 2 NAD+ + H2O <=> UDP-N-acetyl-D-mannosaminouronate + 2 NADH + 2 H+ (R03317, EC 1.1.1.336). Catalysed by UDP-N-acetyl-D-mannosaminuronic acid dehydrogenase: M0R88_18105.

beta-Oxidation (module M00087, partly present):
Step 1: Palmitoyl-CoA <=> trans-Hexadec-2-enoyl-CoA. Palmitoyl-CoA + FAD <=> trans-Hexadec-2-enoyl-CoA + FADH2 (R01279, EC 1.3.8.7). Catalysed by acyl-CoA dehydrogenase: M0R88_10185.
Step 2: trans-Hexadec-2-enoyl-CoA <=> (S)-3-Hydroxyhexadecanoyl-CoA. Reaction R04738. No gene is listed for this step.
Step 3: (S)-3-Hydroxyhexadecanoyl-CoA <=> 3-Oxopalmitoyl-CoA. Reaction R04737. No gene is listed for this step.
Step 4: 3-Oxopalmitoyl-CoA <=> Tetradecanoyl-CoA + Acetyl-CoA. Tetradecanoyl-CoA + Acetyl-CoA <=> CoA + 3-Oxopalmitoyl-CoA (R03991, EC 2.3.1.16). Catalysed by acetyl-CoA acyltransferase: M0R88_04920.
Step 5: Tetradecanoyl-CoA <=> trans-Tetradec-2-enoyl-CoA. Tetradecanoyl-CoA + FAD <=> trans-Tetradec-2-enoyl-CoA + FADH2 (R03990, EC 1.3.8.7). Catalysed by acyl-CoA dehydrogenase: M0R88_10185.
Step 6: trans-Tetradec-2-enoyl-CoA <=> (S)-3-Hydroxytetradecanoyl-CoA. Reaction R04740. No gene is listed for this step.
Step 7: (S)-3-Hydroxytetradecanoyl-CoA <=> 3-Oxotetradecanoyl-CoA. Reaction R04739. No gene is listed for this step.
Step 8: 3-Oxotetradecanoyl-CoA <=> Lauroyl-CoA + Acetyl-CoA. Lauroyl-CoA + Acetyl-CoA <=> CoA + 3-Oxotetradecanoyl-CoA (R03858, EC 2.3.1.16). Catalysed by acetyl-CoA acyltransferase: M0R88_04920.
Step 9: Lauroyl-CoA <=> 2-trans-Dodecenoyl-CoA. Lauroyl-CoA + FAD <=> 2-trans-Dodecenoyl-CoA + FADH2 (R03857, EC 1.3.8.7). Catalysed by acyl-CoA dehydrogenase: M0R88_10185.
Step 10: 2-trans-Dodecenoyl-CoA <=> (S)-3-Hydroxydodecanoyl-CoA. Reaction R04170. No gene is listed for this step.
Step 11: (S)-3-Hydroxydodecanoyl-CoA <=> 3-Oxododecanoyl-CoA. Reaction R04741. No gene is listed for this step.
Step 12: 3-Oxododecanoyl-CoA <=> Decanoyl-CoA + Acetyl-CoA. Decanoyl-CoA + Acetyl-CoA <=> CoA + 3-Oxododecanoyl-CoA (R04742, EC 2.3.1.16). Catalysed by acetyl-CoA acyltransferase: M0R88_04920.
Step 13: Decanoyl-CoA <=> trans-Dec-2-enoyl-CoA. Decanoyl-CoA + FAD <=> trans-Dec-2-enoyl-CoA + FADH2 (R04754, EC 1.3.8.7). Catalysed by acyl-CoA dehydrogenase: M0R88_10185.
Step 14: trans-Dec-2-enoyl-CoA <=> (S)-Hydroxydecanoyl-CoA. Reaction R04744. No gene is listed for this step.
Step 15: (S)-Hydroxydecanoyl-CoA <=> 3-Oxodecanoyl-CoA. Reaction R04743. No gene is listed for this step.
Step 16: 3-Oxodecanoyl-CoA <=> Octanoyl-CoA + Acetyl-CoA. Octanoyl-CoA + Acetyl-CoA <=> CoA + 3-Oxodecanoyl-CoA (R03778, EC 2.3.1.16). Catalysed by acetyl-CoA acyltransferase: M0R88_04920.
Step 17: Octanoyl-CoA <=> trans-Oct-2-enoyl-CoA. Octanoyl-CoA + FAD <=> trans-Oct-2-enoyl-CoA + FADH2 (R03777, EC 1.3.8.7). Catalysed by acyl-CoA dehydrogenase: M0R88_10185.
Step 18: trans-Oct-2-enoyl-CoA <=> (S)-3-Hydroxyoctanoyl-CoA. Reaction R04746. No gene is listed for this step.
Step 19: (S)-3-Hydroxyoctanoyl-CoA <=> 3-Oxooctanoyl-CoA. Reaction R04745. No gene is listed for this step.
Step 20: 3-Oxooctanoyl-CoA <=> Hexanoyl-CoA + Acetyl-CoA. Hexanoyl-CoA + Acetyl-CoA <=> CoA + 3-Oxooctanoyl-CoA (R04747, EC 2.3.1.16). Catalysed by acetyl-CoA acyltransferase: M0R88_04920.
Step 21: Hexanoyl-CoA <=> trans-Hex-2-enoyl-CoA. Hexanoyl-CoA + FAD <=> trans-Hex-2-enoyl-CoA + FADH2 (R04751, EC 1.3.8.7). Catalysed by acyl-CoA dehydrogenase: M0R88_10185.
Step 22: trans-Hex-2-enoyl-CoA <=> (S)-Hydroxyhexanoyl-CoA. Reaction R04749. No gene is listed for this step.
Step 23: (S)-Hydroxyhexanoyl-CoA <=> 3-Oxohexanoyl-CoA. Reaction R04748. No gene is listed for this step.
Step 24: 3-Oxohexanoyl-CoA <=> Butanoyl-CoA + Acetyl-CoA. Acetyl-CoA + Butanoyl-CoA <=> CoA + 3-Oxohexanoyl-CoA (R01177, EC 2.3.1.16, 2.3.1.9). Catalysed by acetyl-CoA C-acetyltransferase: M0R88_14870, M0R88_17175, M0R88_17475; acetyl-CoA acyltransferase: M0R88_04920.
Step 25: Butanoyl-CoA <=> Crotonoyl-CoA. Butanoyl-CoA + FAD <=> FADH2 + Crotonoyl-CoA (R01175, EC 1.3.8.7). Catalysed by acyl-CoA dehydrogenase: M0R88_10185.
Step 26: Crotonoyl-CoA <=> (S)-3-Hydroxybutanoyl-CoA. (S)-3-Hydroxybutanoyl-CoA <=> Crotonoyl-CoA + H2O (R03026, EC 4.2.1.150, 4.2.1.17). Catalysed by short-chain-enoyl-CoA hydratase: M0R88_12665; enoyl-CoA hydratase / 3-hydroxyacyl-CoA dehydrogenase: M0R88_00315, M0R88_10195.
Step 27: (S)-3-Hydroxybutanoyl-CoA <=> Acetoacetyl-CoA. (S)-3-Hydroxybutanoyl-CoA + NAD+ <=> Acetoacetyl-CoA + NADH + H+ (R01975, EC 1.1.1.35). Catalysed by enoyl-CoA hydratase / 3-hydroxyacyl-CoA dehydrogenase: M0R88_00315, M0R88_10195.
Step 28: Acetoacetyl-CoA <=> Acetyl-CoA. Reaction R00238 (M0R88_14870, M0R88_17175, M0R88_17475, M0R88_04920), as in step 1 of module M00849.

Reductive citrate cycle (Arnon-Buchanan cycle) (module M00173, partly present):
Step 1: Acetyl-CoA <=> Pyruvate. Reaction R01196 (M0R88_13510, M0R88_13505, M0R88_11375, M0R88_11380), as in the alternative to steps 1-3 of module M00307.
Step 2: Pyruvate <=> Phosphoenolpyruvate. ATP + Pyruvate + H2O <=> AMP + Phosphoenolpyruvate + Orthophosphate (R00199, EC 2.7.9.2). Catalysed by pyruvate, water dikinase: ppsA (M0R88_11030).
Step 3: Phosphoenolpyruvate <=> Oxaloacetate. Orthophosphate + Oxaloacetate <=> H2O + Phosphoenolpyruvate + CO2 (R00345, EC 4.1.1.31). Catalysed by phosphoenolpyruvate carboxylase: ppc (M0R88_03355).
Step 4: Oxaloacetate <=> (S)-Malate. Reaction R00342 (M0R88_06715), as in step 10 of module M00009.
Step 5: (S)-Malate <=> Fumarate. Reaction R01082 (M0R88_16680), as in step 9 of module M00009.
Step 6: Fumarate <=> Succinate. Reaction R02164 (M0R88_18015, M0R88_18010, sdhC, M0R88_18005), as in step 8 of module M00009.
Step 7: Succinate <=> Succinyl-CoA. Reaction R00405 (sucD, sucC), as in step 7 of module M00009.
Step 8: Succinyl-CoA <=> 2-Oxoglutarate. Reaction R01197 (M0R88_11375, M0R88_11380), as in the alternative to steps 4-5 of module M00009.
Step 9: 2-Oxoglutarate <=> Isocitrate. Reaction R00267 (icd), as in step 3 of module M00009.
Step 10: Isocitrate <=> cis-Aconitate. Reaction R01900 (M0R88_09005), as in step 2 of module M00009.
Step 11: cis-Aconitate <=> Citrate. Reaction R01325 (M0R88_09005), as in step 2 of module M00009.
Step 12: Citrate <=> (3S)-Citryl-CoA. Reaction R01322. No gene is listed for this step.
Step 13: (3S)-Citryl-CoA <=> Oxaloacetate + Acetyl-CoA. Reaction R00354. No gene is listed for this step.

Glycolysis (Embden-Meyerhof pathway), glucose => pyruvate (module M00001, partly present):
Step 1: alpha-D-Glucose <=> alpha-D-Glucose 6-phosphate. ATP + alpha-D-Glucose <=> ADP + alpha-D-Glucose 6-phosphate (R01786, EC 2.7.1.2). Catalysed by glucokinase: M0R88_09595.
Step 2: alpha-D-Glucose 6-phosphate <=> D-Fructose 6-phosphate (R13199, EC 5.3.1.9). Catalysed by glucose-6-phosphate isomerase: M0R88_04255.
Step 3: D-Fructose 6-phosphate <=> D-Fructose 1,6-bisphosphate. Reaction R00756 or R05805. No gene is listed for this step.
Step 4: D-Fructose 1,6-bisphosphate <=> Glycerone phosphate + D-Glyceraldehyde 3-phosphate. Reaction R01068 (M0R88_16870, M0R88_11525), as in step 7 of module M00003.
Step 5: Glycerone phosphate <=> D-Glyceraldehyde 3-phosphate. Reaction R01015 (tpiA), as in step 6 of module M00003.
Step 6: D-Glyceraldehyde 3-phosphate <=> 3-Phospho-D-glyceroyl phosphate. Reaction R01061 (M0R88_09275), as in step 5 of module M00003. Alternatively: Reaction R01063 (M0R88_09275), as in step 5 of module M00003.
Step 7: 3-Phospho-D-glyceroyl phosphate <=> 3-Phospho-D-glycerate. Reaction R01512 (M0R88_18345), as in step 4 of module M00003.
Step 8: 3-Phospho-D-glycerate <=> 2-Phospho-D-glycerate. Reaction R01518 (gpmI), as in step 3 of module M00003.
Step 9: 2-Phospho-D-glycerate <=> Phosphoenolpyruvate. Reaction R00658 (eno), as in step 2 of module M00003.
Step 10: Phosphoenolpyruvate <=> Pyruvate. ATP + Pyruvate <=> ADP + Phosphoenolpyruvate (R00200, EC 2.7.1.40). Catalysed by pyruvate kinase: pyk (M0R88_11135).

Lysine biosynthesis, succinyl-DAP pathway, aspartate => lysine (module M00016, partly present):
Step 1: L-Aspartate <=> 4-Phospho-L-aspartate. Reaction R00480 (M0R88_06810), as in step 1 of module M00018.
Step 2: 4-Phospho-L-aspartate <=> L-Aspartate 4-semialdehyde. Reaction R02291 (asd), as in step 2 of module M00018.
Step 3: L-Aspartate 4-semialdehyde <=> (2S,4S)-4-Hydroxy-2,3,4,5-tetrahydrodipicolinate. L-Aspartate 4-semialdehyde + Pyruvate <=> (2S,4S)-4-Hydroxy-2,3,4,5-tetrahydrodipicolinate + H2O (R10147, EC 4.3.3.7). Catalysed by 4-hydroxy-tetrahydrodipicolinate synthase: dapA (M0R88_12260).
Step 4: (2S,4S)-4-Hydroxy-2,3,4,5-tetrahydrodipicolinate <=> 2,3,4,5-Tetrahydrodipicolinate. 2,3,4,5-Tetrahydrodipicolinate + NAD+ + H2O <=> (2S,4S)-4-Hydroxy-2,3,4,5-tetrahydrodipicolinate + NADH + H+ (R04198, EC 1.17.1.8). Catalysed by 4-hydroxy-tetrahydrodipicolinate reductase: dapB (M0R88_12255). Alternatively: 2,3,4,5-Tetrahydrodipicolinate + NADP+ + H2O <=> (2S,4S)-4-Hydroxy-2,3,4,5-tetrahydrodipicolinate + NADPH + H+ (R04199, EC 1.17.1.8). Catalysed by 4-hydroxy-tetrahydrodipicolinate reductase: dapB.
Step 5: 2,3,4,5-Tetrahydrodipicolinate <=> N-Succinyl-2-L-amino-6-oxoheptanedioate. Succinyl-CoA + 2,3,4,5-Tetrahydrodipicolinate + H2O <=> CoA + N-Succinyl-2-L-amino-6-oxoheptanedioate (R04365, EC 2.3.1.117). Catalysed by 2,3,4,5-tetrahydropyridine-2,6-dicarboxylate N-succinyltransferase: M0R88_12250.
Step 6: N-Succinyl-2-L-amino-6-oxoheptanedioate <=> N-Succinyl-LL-2,6-diaminoheptanedioate. Reaction R04475. No gene is listed for this step.
Step 7: N-Succinyl-LL-2,6-diaminoheptanedioate <=> LL-2,6-Diaminoheptanedioate. N-Succinyl-LL-2,6-diaminoheptanedioate + H2O <=> Succinate + LL-2,6-Diaminoheptanedioate (R02734, EC 3.5.1.18). Catalysed by succinyl-diaminopimelate desuccinylase: M0R88_03970, M0R88_12235.
Step 8: LL-2,6-Diaminoheptanedioate <=> meso-2,6-Diaminoheptanedioate (R02735, EC 5.1.1.7). Catalysed by diaminopimelate epimerase: dapF (M0R88_12240).
Step 9: meso-2,6-Diaminoheptanedioate <=> L-Lysine. meso-2,6-Diaminoheptanedioate <=> L-Lysine + CO2 (R00451, EC 4.1.1.20). Catalysed by diaminopimelate decarboxylase: lysA (M0R88_08430), lysA (M0R88_12245).

Deoxyribonucleotide biosynthesis, ADP/GDP/CDP/UDP => dATP/dGTP/dCTP/dUTP (module M00053, partly present):
Step 1: ADP <=> dADP. dADP + Thioredoxin disulfide + H2O <=> Thioredoxin + ADP (R02017, EC 1.17.4.1). Catalysed by ribonucleoside-diphosphate reductase alpha chain: M0R88_02300.
Step 2: dADP <=> dATP. ATP + dADP <=> ADP + dATP (R01137, EC 2.7.4.6). Catalysed by nucleoside-diphosphate kinase: ndk.
Step 3: New starting compound: GDP <=> dGDP. dGDP + Thioredoxin disulfide + H2O <=> GDP + Thioredoxin (R02019, EC 1.17.4.1). Catalysed by ribonucleoside-diphosphate reductase alpha chain: M0R88_02300.
Step 4: dGDP <=> dGTP. ATP + dGDP <=> ADP + dGTP (R01857, EC 2.7.4.6). Catalysed by nucleoside-diphosphate kinase: ndk.
Step 5: New starting compound: CDP <=> dCDP. dCDP + Thioredoxin disulfide + H2O <=> Thioredoxin + CDP (R02024, EC 1.17.4.1). Catalysed by ribonucleoside-diphosphate reductase alpha chain: M0R88_02300.
Step 6: dCDP <=> dCTP. ATP + dCDP <=> ADP + dCTP (R02326, EC 2.7.4.6). Catalysed by nucleoside-diphosphate kinase: ndk.
Step 7: New starting compound: UDP <=> dUDP. dUDP + Thioredoxin disulfide + H2O <=> Thioredoxin + UDP (R02018, EC 1.17.4.1). Catalysed by ribonucleoside-diphosphate reductase alpha chain: M0R88_02300.
Step 8: dUDP <=> dUTP. ATP + dUDP <=> ADP + dUTP (R02331, EC 2.7.4.6). Catalysed by nucleoside-diphosphate kinase: ndk.

Methionine biosynthesis, aspartate => homoserine => methionine (module M00017, partly present):
Step 1: L-Aspartate <=> 4-Phospho-L-aspartate. Reaction R00480 (M0R88_06810), as in step 1 of module M00018.
Step 2: 4-Phospho-L-aspartate <=> L-Aspartate 4-semialdehyde. Reaction R02291 (asd), as in step 2 of module M00018.
Step 3: L-Aspartate 4-semialdehyde <=> L-Homoserine. Reaction R01773 (M0R88_09520), as in step 3 of module M00018. Alternatively: Reaction R01775 (M0R88_09520), as in step 3 of module M00018.
Step 4: L-Homoserine <=> O-Succinyl-L-homoserine. Succinyl-CoA + L-Homoserine <=> CoA + O-Succinyl-L-homoserine (R01777, EC 2.3.1.46). Catalysed by homoserine O-acetyltransferase/O-succinyltransferase: metX (M0R88_08280).
Step 5: O-Succinyl-L-homoserine <=> L-Cystathionine. O-Succinyl-L-homoserine + L-Cysteine <=> L-Cystathionine + Succinate (R03260, EC 2.5.1.48). Catalysed by cystathionine gamma-synthase: M0R88_16460.
Step 6: From the product of step 3: L-Homoserine <=> O-Phospho-L-homoserine. Reaction R01771 (M0R88_02600), as in step 4 of module M00018.
Step 7: O-Phospho-L-homoserine <=> L-Cystathionine. Reaction R13363. No gene is listed for this step.
Step 8: L-Cystathionine <=> L-Homocysteine. Reaction R01286. No gene is listed for this step.
Step 9: L-Homocysteine <=> L-Methionine. 5-Methyltetrahydropteroyltri-L-glutamate + L-Homocysteine <=> Tetrahydropteroyltri-L-glutamate + L-Methionine (R04405, EC 2.1.1.14). Catalysed by 5-methyltetrahydropteroyltriglutamate--homocysteine methyltransferase: M0R88_16435, M0R88_16440.

Heme biosynthesis, plants and bacteria, glutamate => heme (module M00121, partly present):
Step 1: L-Glutamate <=> L-Glutamyl-tRNA(Glu). tRNA(Glu) + L-Glutamate + ATP <=> L-Glutamyl-tRNA(Glu) + Diphosphate + AMP (R05578, EC 6.1.1.17). Catalysed by glutamyl-tRNA synthetase: M0R88_16345.
Step 2: L-Glutamyl-tRNA(Glu) <=> (S)-4-Amino-5-oxopentanoate. L-Glutamyl-tRNA(Glu) + NADPH + H+ <=> (S)-4-Amino-5-oxopentanoate + tRNA(Glu) + NADP+ (R04109, EC 1.2.1.70). Catalysed by glutamyl-tRNA reductase: hemA (M0R88_02030).
Step 3: (S)-4-Amino-5-oxopentanoate <=> 5-Aminolevulinate. 5-Aminolevulinate <=> (S)-4-Amino-5-oxopentanoate (R02272, EC 5.4.3.8). Catalysed by glutamate-1-semialdehyde 2,1-aminomutase: M0R88_06540.
Step 4: 5-Aminolevulinate <=> Porphobilinogen. 2 5-Aminolevulinate <=> Porphobilinogen + 2 H2O (R00036, EC 4.2.1.24). Catalysed by porphobilinogen synthase: hemB (M0R88_06510).
Step 5: Porphobilinogen <=> Hydroxymethylbilane. 4 Porphobilinogen + H2O <=> Hydroxymethylbilane + 4 Ammonia (R00084, EC 2.5.1.61). Catalysed by hydroxymethylbilane synthase: hemC (M0R88_06555).
Step 6: Hydroxymethylbilane <=> Uroporphyrinogen III. Hydroxymethylbilane <=> Uroporphyrinogen III + H2O (R03165, EC 4.2.1.75). Catalysed by uroporphyrinogen-III synthase: M0R88_06560.
Step 7: Uroporphyrinogen III <=> Coproporphyrinogen III. Reaction R03197. No gene is listed for this step.
Step 8: Coproporphyrinogen III <=> Protoporphyrinogen IX. Reaction R03220 or R06895. No gene is listed for this step.
Step 9: Protoporphyrinogen IX <=> Protoporphyrin. Protoporphyrinogen IX + 3 Oxygen <=> Protoporphyrin + 3 Hydrogen peroxide (R03222, EC 1.3.3.4). Catalysed by protoporphyrinogen/coproporphyrinogen III oxidase: hemG (M0R88_04780).
Step 10: Protoporphyrin <=> Heme. Reaction R00310. No gene is listed for this step.

Heme biosynthesis, bacteria, glutamyl-tRNA => coproporphyrin III => heme (module M00926, partly present):
Step 1: L-Glutamyl-tRNA(Glu) <=> (S)-4-Amino-5-oxopentanoate. Reaction R04109 (hemA), as in step 2 of module M00121.
Step 2: (S)-4-Amino-5-oxopentanoate <=> 5-Aminolevulinate. Reaction R02272 (M0R88_06540), as in step 3 of module M00121.
Step 3: 5-Aminolevulinate <=> Porphobilinogen. Reaction R00036 (hemB), as in step 4 of module M00121.
Step 4: Porphobilinogen <=> Hydroxymethylbilane. Reaction R00084 (hemC), as in step 5 of module M00121.
Step 5: Hydroxymethylbilane <=> Uroporphyrinogen III. Reaction R03165 (M0R88_06560), as in step 6 of module M00121.
Step 6: Uroporphyrinogen III <=> Coproporphyrinogen III. Reaction R03197. No gene is listed for this step.
Step 7: Coproporphyrinogen III <=> Coproporphyrin III. Coproporphyrinogen III + 3 Oxygen <=> Coproporphyrin III + 3 Hydrogen peroxide (R04178, EC 1.3.3.15). Catalysed by protoporphyrinogen/coproporphyrinogen III oxidase: hemG.
Step 8: Coproporphyrin III <=> Fe-coproporphyrin III. Reaction R11329. No gene is listed for this step.
Step 9: Fe-coproporphyrin III <=> Heme. Fe-coproporphyrin III + 2 Hydrogen peroxide <=> Heme + 2 CO2 + 4 H2O (R11522, EC 1.3.98.5). Catalysed by hydrogen peroxide-dependent heme synthase: M0R88_04385.

Menaquinone biosynthesis, chorismate (+ polyprenyl-PP) => menaquinol (module M00116, partly present):
Step 1: Chorismate <=> Isochorismate (R01717, EC 5.4.4.2). Catalysed by menaquinone-specific isochorismate synthase: M0R88_15240.
Step 2: Isochorismate <=> 2-Succinyl-5-enolpyruvyl-6-hydroxy-3-cyclohexene-1-carboxylate. Isochorismate + 2-Oxoglutarate <=> 2-Succinyl-5-enolpyruvyl-6-hydroxy-3-cyclohexene-1-carboxylate + CO2 (R08165, EC 2.2.1.9). Catalysed by 2-succinyl-5-enolpyruvyl-6-hydroxy-3-cyclohexene-1-carboxylate synthase: menD (M0R88_15235).
Step 3: 2-Succinyl-5-enolpyruvyl-6-hydroxy-3-cyclohexene-1-carboxylate <=> (1R,6R)-6-Hydroxy-2-succinylcyclohexa-2,4-diene-1-carboxylate. Reaction R08166. No gene is listed for this step.
Step 4: (1R,6R)-6-Hydroxy-2-succinylcyclohexa-2,4-diene-1-carboxylate <=> 2-Succinylbenzoate. 2-Succinylbenzoate + H2O <=> (1R,6R)-6-Hydroxy-2-succinylcyclohexa-2,4-diene-1-carboxylate (R04031, EC 4.2.1.113). Catalysed by o-succinylbenzoate synthase: menC (M0R88_15195).
Step 5: 2-Succinylbenzoate <=> 2-Succinylbenzoyl-CoA. ATP + 2-Succinylbenzoate + CoA <=> AMP + Diphosphate + 2-Succinylbenzoyl-CoA (R04030, EC 6.2.1.26). Catalysed by o-succinylbenzoate---CoA ligase: menE (M0R88_15190).
Step 6: 2-Succinylbenzoyl-CoA <=> 1,4-Dihydroxy-2-naphthoyl-CoA. 2-Succinylbenzoyl-CoA <=> 1,4-Dihydroxy-2-naphthoyl-CoA + H2O (R07263, EC 4.1.3.36). Catalysed by naphthoate synthase: M0R88_15220.
Step 7: 1,4-Dihydroxy-2-naphthoyl-CoA <=> 1,4-Dihydroxy-2-naphthoate. Reaction R07262. No gene is listed for this step.
Step 8: 1,4-Dihydroxy-2-naphthoate + all-trans-Polyprenyl diphosphate <=> Demethylmenaquinol. all-trans-Polyprenyl diphosphate + 1,4-Dihydroxy-2-naphthoate <=> Demethylmenaquinol + Diphosphate + CO2 (R10757, EC 2.5.1.74). Catalysed by 1,4-dihydroxy-2-naphthoate polyprenyltransferase: M0R88_15200.
Step 9: Demethylmenaquinol <=> Menaquinol. Reaction R09736. No gene is listed for this step.

Pyrimidine deoxyribonucleotide biosynthesis, UDP => dTTP (module M00938, partly present):
Step 1: UDP <=> dUDP. Reaction R02018 (M0R88_02300), as in step 7 of module M00053.
Step 2: dUDP <=> dUTP. Reaction R02331 (ndk), as in step 8 of module M00053.
Step 3: dUTP <=> dUMP. dUTP + H2O <=> dUMP + Diphosphate (R02100, EC 3.6.1.23). Catalysed by dUTP diphosphatase: M0R88_09010.
Step 4: dUMP <=> dTMP. 5,10-Methylenetetrahydrofolate + dUMP + NADPH + H+ <=> Tetrahydrofolate + dTMP + NADP+ (R06613, EC 2.1.1.148). Catalysed by thymidylate synthase (FAD): thyX (M0R88_15995).
Step 5: dTMP <=> dTDP. ATP + dTMP <=> ADP + dTDP (R02094, EC 2.7.4.9). Catalysed by dTMP kinase: tmk (M0R88_03815).
Step 6: dTDP <=> dTTP. ATP + dTDP <=> ADP + dTTP (R02093, EC 2.7.4.6). Catalysed by nucleoside-diphosphate kinase: ndk.

Shikimate pathway, phosphoenolpyruvate + erythrose-4P => chorismate (module M00022, partly present):
Step 1: Phosphoenolpyruvate + D-Erythrose 4-phosphate <=> 2-Dehydro-3-deoxy-D-arabino-heptonate 7-phosphate. Reaction R01826. No gene is listed for this step.
Step 2: 2-Dehydro-3-deoxy-D-arabino-heptonate 7-phosphate <=> 3-Dehydroquinate. Reaction R03083. No gene is listed for this step.
Step 3: 3-Dehydroquinate <=> 3-Dehydroshikimate. 3-Dehydroquinate <=> 3-Dehydroshikimate + H2O (R03084, EC 4.2.1.10). Catalysed by 3-dehydroquinate dehydratase I: M0R88_11060.
Step 4: 3-Dehydroshikimate <=> Shikimate. Shikimate + NADP+ <=> 3-Dehydroshikimate + NADPH + H+ (R02413, EC 1.1.1.25). Catalysed by shikimate dehydrogenase: M0R88_11565.
Step 5: Shikimate <=> Shikimate 3-phosphate. ATP + Shikimate <=> ADP + Shikimate 3-phosphate (R02412, EC 2.7.1.71). Catalysed by shikimate kinase: M0R88_18615.
Step 6: Shikimate 3-phosphate <=> 5-O-(1-Carboxyvinyl)-3-phosphoshikimate. Phosphoenolpyruvate + Shikimate 3-phosphate <=> Orthophosphate + 5-O-(1-Carboxyvinyl)-3-phosphoshikimate (R03460, EC 2.5.1.19). Catalysed by 3-phosphoshikimate 1-carboxyvinyltransferase: aroA (M0R88_18455).
Step 7: 5-O-(1-Carboxyvinyl)-3-phosphoshikimate <=> Chorismate. 5-O-(1-Carboxyvinyl)-3-phosphoshikimate <=> Chorismate + Orthophosphate (R01714, EC 4.2.3.5). Catalysed by chorismate synthase: aroC (M0R88_18440).

Formaldehyde assimilation, serine pathway (module M00346, partly present):
Step 1: Glycine <=> L-Serine. 5,10-Methylenetetrahydrofolate + Glycine + H2O <=> Tetrahydrofolate + L-Serine (R00945, EC 2.1.2.1). Catalysed by glycine hydroxymethyltransferase: M0R88_00555.
Step 2: L-Serine <=> Hydroxypyruvate. L-Serine + Glyoxylate <=> Hydroxypyruvate + Glycine (R00588, EC 2.6.1.45). Catalysed by alanine-glyoxylate transaminase / serine-glyoxylate transaminase / serine-pyruvate transaminase: M0R88_17835.
Step 3: Hydroxypyruvate <=> D-Glycerate. Reaction R01388. No gene is listed for this step.
Step 4: D-Glycerate <=> 2-Phospho-D-glycerate. Reaction R08572. No gene is listed for this step.
Step 5: 2-Phospho-D-glycerate <=> Phosphoenolpyruvate. Reaction R00658 (eno), as in step 2 of module M00003.
Step 6: Phosphoenolpyruvate <=> Oxaloacetate. Reaction R00345 (ppc), as in step 3 of module M00173.
Step 7: Oxaloacetate <=> (S)-Malate. Reaction R00342 (M0R88_06715), as in step 10 of module M00009.
Step 8: (S)-Malate <=> L-Malyl-CoA. Reaction R01256. No gene is listed for this step.
Step 9: L-Malyl-CoA <=> Glyoxylate. Reaction R00473. No gene is listed for this step.
Step 10: Glyoxylate <=> Glycine. Reaction R00588 (M0R88_17835), as in step 2 of module M00346.
